blankName (saracardoso/Metabolic_Models): Pool reactions
Organism: Homo sapiens
25 reactions and 19 genes.

- 1-acylglycerol-VLDL pool + H2O => glycerol + fatty acid-VLDL pool in the cytosol. MAR00010 (EC 3.1.1.23), encoded by MGLL or ABHD12 or ABHD6. Closed in the default model.
- 0.5 fatty acid-chylomicron pool + 0.5 fatty acid-VLDL pool => fatty acid-uptake pool in the extracellular. MAR00011, no gene assigned. Closed in the default model.
- fatty acid-uptake pool => 0.0001 (10Z)-heptadecenoic acid + 0.0001 (11Z,14Z)-eicosadienoic acid + 0.0001 (11Z,14Z,17Z)-eicosatrienoic acid + 0.0001 (13Z)-eicosenoic acid + 0.0001 (13Z)-octadecenoic acid + 0.0001 (13Z,16Z)-docosadienoic acid + 0.0001 (4Z,7Z,10Z,13Z,16Z)-DPA + 0.0001 (6Z,9Z)-octadecadienoic acid + 0.0001 (6Z,9Z,12Z,15Z,18Z)-TPA + 0.0001 (6Z,9Z,12Z,15Z,18Z,21Z)-THA + 0.0001 (7Z)-octadecenoic acid + 0.0001 (7Z)-tetradecenoic acid + 0.0001 (9E)-tetradecenoic acid + 0.0001 (9Z,12Z,15Z,18Z)-TTA + 0.0001 (9Z,12Z,15Z,18Z,21Z)-TPA + 0.0001 10,13,16,19-docosatetraenoic acid + 0.0001 10,13,16-docosatriynoic acid + 0.0001 12,15,18,21-tetracosatetraenoic acid + 0.0001 13,16,19-docosatrienoic acid + 0.0001 7-palmitoleic acid + 0.0001 8,11-eicosadienoic acid + 0.0001 9-eicosenoic acid + 0.0001 9-heptadecylenic acid + 0.0001 adrenic acid + 0.0082 arachidonate + 0.0001 behenic acid + 0.0001 cerotic acid + 0.0001 cis-cetoleic acid + 0.0001 cis-erucic acid + 0.0001 cis-gondoic acid + 0.0001 cis-vaccenic acid + 0.0041 DHA + 0.002 dihomo-gamma-linolenate + 0.0001 DPA + 0.0001 eicosanoate + 0.0001 elaidate + 0.001 EPA + 0.0001 gamma-linolenate + 0.0001 henicosanoic acid + 0.0001 lauric acid + 0.0001 lignocerate + 0.1535 linoleate + 0.0092 linolenate + 0.0001 margaric acid + 0.0001 mead acid + 0.0338 myristic acid + 0.0001 nervonic acid + 0.0001 nonadecylic acid + 0.3837 oleate + 0.0001 omega-3-arachidonic acid + 0.3015 palmitate + 0.0522 palmitolate + 0.0001 pentadecylic acid + 0.0001 physeteric acid + 0.046 stearate + 0.0001 stearidonic acid + 0.0001 tricosanoic acid + 0.0001 tridecylic acid + 0.0001 ximenic acid in the extracellular. MAR00012, no gene assigned. Closed in the default model.
- HDL => 20 cholesterol + 160 cholesterol-ester pool + HDL remnant in the extracellular. MAR00013 (EC 3.1.1.34), encoded by LPL. Closed in the default model.
- LDL => 680 cholesterol + 1515 cholesterol-ester pool + LDL remnant in the extracellular. MAR00014 (EC 3.1.1.34), encoded by LPL. Closed in the default model.
- 2 bile-PC pool + PC-LD pool + PE-LD pool => phospholipids extracellular pool in the extracellular. MAR00477, no gene assigned. Closed in the default model.
- 4(R)-hydroxy-dodec-(6Z)-enoate + CoA => (2E)-dodecenoyl-CoA + H+ + O2 in the mitochondria. MAR01185, no gene assigned.
- 4(S)-hydroxy-dodec-(6Z)-enoate + CoA => (2E)-dodecenoyl-CoA + H+ + O2 in the mitochondria. MAR01227, no gene assigned.
- HDL remnant => 2 apoA1 + 30 H+ + 90 PC-LD pool + 25 PE-LD pool + 30 PS-LD pool + 75 SM pool in the lysosome. MAR05233, no gene assigned. Closed in the default model.
- 2 apoA1 + 20 cholesterol + 160 cholesterol-ester pool + 30 H+ + 90 PC-LD pool + 25 PE-LD pool + 30 PS-LD pool + 75 SM pool => HDL in the endoplasmic reticulum. MAR05234, no gene assigned.
- LDL remnant => 25 2-lysolecithin pool + apoB100 + 110 CDP-diacylglycerol-LD-PI pool + 220 H+ + 425 PC-LD pool + 30 PE-LD pool + 160 SM pool in the lysosome. MAR05238, no gene assigned.
- 25 2-lysolecithin pool + apoB100 + 110 CDP-diacylglycerol-LD-PI pool + 680 cholesterol + 1515 cholesterol-ester pool + 220 H+ + 425 PC-LD pool + 30 PE-LD pool + 160 SM pool => LDL in the endoplasmic reticulum. MAR05239, no gene assigned. Closed in the default model.
- VLDL remnant => 165 2-lysolecithin pool + apoB100 + 7 apoE + 500 cholesterol + 1645 cholesterol-ester pool + H+ + 2165 PC-LD pool + 185 PE-LD pool + PI pool + 755 SM pool in the lysosome. MAR05243, no gene assigned.
- cholesterol-ester pool => 0.0004 cholesterol-ester-10,13,16,19-docosa + 0.0004 cholesterol-ester-10,13,16-docosa + 0.0004 cholesterol-ester-10-hepta + 0.0004 cholesterol-ester-11,14,17-eico + 0.0004 cholesterol-ester-11,14-eicosa + 0.0004 cholesterol-ester-11-docose + 0.0004 cholesterol-ester-11-eico + 0.0004 cholesterol-ester-12,15,18,21-tetracosa + 0.0004 cholesterol-ester-13,16,19-doco + 0.0004 cholesterol-ester-13,16-docosa + 0.0004 cholesterol-ester-13-docose + 0.0004 cholesterol-ester-13-eicose + 0.0004 cholesterol-ester-13-octade + 0.0004 cholesterol-ester-15-tetra + 0.0278 cholesterol-ester-4,7,10,13,16,19-doco + 0.0038 cholesterol-ester-4,7,10,13,16-docosa + 0.0116 cholesterol-ester-5,8,11,14,17-eico + 0.0004 cholesterol-ester-5,8,11-eico + 0.0004 cholesterol-ester-5-tetra + 0.0004 cholesterol-ester-6,9,12,15,18,21-tetra + 0.0004 cholesterol-ester-6,9,12,15,18-tetraco + 0.0025 cholesterol-ester-6,9,12,15-octa + 0.0004 cholesterol-ester-6,9-octa + 0.0059 cholesterol-ester-7,10,13,16,19-docosa + 0.0014 cholesterol-ester-7,10,13,16-docosa + 0.0004 cholesterol-ester-7-hexa + 0.0004 cholesterol-ester-7-octade + 0.0004 cholesterol-ester-7-tetrade + 0.0115 cholesterol-ester-8,11,14,17-eico + 0.0004 cholesterol-ester-8,11-eico + 0.0004 cholesterol-ester-9,12,15,18,21-tetra + 0.0004 cholesterol-ester-9,12,15,18-tetraco + 0.0004 cholesterol-ester-9-eicose + 0.0004 cholesterol-ester-9-heptade + 0.0004 cholesterol-ester-9-octa + 0.0004 cholesterol-ester-9-tetrade + 0.1083 cholesterol-ester-arach + 0.025 cholesterol-ester-cis-vac + 0.0215 cholesterol-ester-dihomo-gamma + 0.0004 cholesterol-ester-docosa + 0.0004 cholesterol-ester-eico + 0.0029 cholesterol-ester-gamma-lin + 0.0004 cholesterol-ester-heneico + 0.0004 cholesterol-ester-hepta + 0.0004 cholesterol-ester-hexacosa + 0.0004 cholesterol-ester-hexecose + 0.0004 cholesterol-ester-laur + 0.1915 cholesterol-ester-lin + 0.0084 cholesterol-ester-linolen + 0.0133 cholesterol-ester-myrist + 0.0004 cholesterol-ester-nanode + 0.1545 cholesterol-ester-ol + 0.222 cholesterol-ester-palm + 0.0219 cholesterol-ester-palmn + 0.0004 cholesterol-ester-penta + 0.1498 cholesterol-ester-stea + 0.0004 cholesterol-ester-tetraco + 0.0004 cholesterol-ester-trico + 0.0004 cholesterol-ester-tridec in the lysosome. cholesterol-ester pool formation and breakdown, no gene assigned. Closed in the default model.
- 165 2-lysolecithin pool + apoB100 + 7 apoE + 500 cholesterol + 1645 cholesterol-ester pool + H+ + 2165 PC-LD pool + 185 PE-LD pool + PI pool + 755 SM pool + 10385 TAG-VLDL pool => VLDL in the endoplasmic reticulum. MAR05244, no gene assigned. Closed in the default model.
- chylomicron remnant => 2-lysolecithin pool + apoB48 + apoE + 2 cholesterol + 3 cholesterol-ester pool + 2 H+ + PC-LD pool + PE-LD pool + PI pool + PS-LD pool + SM pool + 90 TAG-chylomicron pool in the lysosome. MAR05247, no gene assigned.
- TAG-extraction => 0.5 TAG-chylomicron pool + 0.5 TAG-VLDL pool in the extracellular. MAR09022, no gene assigned.
- 1-acylglycerol-3P pool => 0.0004 1-acylglycerol-3P-10,13,16,19-doco + 0.0004 1-acylglycerol-3P-10,13,16-docosa + 0.0004 1-acylglycerol-3P-10-heptade + 0.0004 1-acylglycerol-3P-11,14,17-eico + 0.0004 1-acylglycerol-3P-11,14-eicosa + 0.0004 1-acylglycerol-3P-11-docose + 0.0004 1-acylglycerol-3P-11-eico + 0.0004 1-acylglycerol-3P-12,15,18,21-tetra + 0.0004 1-acylglycerol-3P-13,16,19-doco + 0.0004 1-acylglycerol-3P-13,16-docosa + 0.0004 1-acylglycerol-3P-13-docose + 0.0004 1-acylglycerol-3P-13-eicose + 0.0004 1-acylglycerol-3P-13-octade + 0.0004 1-acylglycerol-3P-15-tetra + 0.0278 1-acylglycerol-3P-4,7,10,13,16,19-doco + 0.0038 1-acylglycerol-3P-4,7,10,13,16-docosa + 0.0116 1-acylglycerol-3P-5,8,11,14,17-eico + 0.0004 1-acylglycerol-3P-5,8,11-eico + 0.0004 1-acylglycerol-3P-5-tetrade + 0.0004 1-acylglycerol-3P-6,9,12,15,18,21-tetra + 0.0004 1-acylglycerol-3P-6,9,12,15,18-tetraco + 0.0025 1-acylglycerol-3P-6,9,12,15-octa + 0.0004 1-acylglycerol-3P-6,9-octa + 0.0059 1-acylglycerol-3P-7,10,13,16,19-docosa + 0.0014 1-acylglycerol-3P-7,10,13,16-docosa + 0.0004 1-acylglycerol-3P-7-hexade + 0.0004 1-acylglycerol-3P-7-octade + 0.0004 1-acylglycerol-3P-7-tetrade + 0.0115 1-acylglycerol-3P-8,11,14,17-eico + 0.0004 1-acylglycerol-3P-8,11-eico + 0.0004 1-acylglycerol-3P-9,12,15,18,21-tetra + 0.0004 1-acylglycerol-3P-9,12,15,18-tetraco + 0.0004 1-acylglycerol-3P-9-eicose + 0.0004 1-acylglycerol-3P-9-heptade + 0.0004 1-acylglycerol-3P-9-octade + 0.0004 1-acylglycerol-3P-9-tetrade + 0.1083 1-acylglycerol-3P-arach + 0.025 1-acylglycerol-3P-cis-vac + 0.0215 1-acylglycerol-3P-dihomo-gamma + 0.0004 1-acylglycerol-3P-docosa + 0.0004 1-acylglycerol-3P-eico + 0.0029 1-acylglycerol-3P-gamma-lin + 0.0004 1-acylglycerol-3P-heneico + 0.0004 1-acylglycerol-3P-heptade + 0.0004 1-acylglycerol-3P-hexacosa + 0.0004 1-acylglycerol-3P-hexecose + 0.0004 1-acylglycerol-3P-laur + 0.1915 1-acylglycerol-3P-lin + 0.0084 1-acylglycerol-3P-linolen + 0.0133 1-acylglycerol-3P-myrist + 0.0004 1-acylglycerol-3P-nanode + 0.1545 1-acylglycerol-3P-ol + 0.222 1-acylglycerol-3P-palm + 0.0219 1-acylglycerol-3P-palmn + 0.0004 1-acylglycerol-3P-pentade + 0.1498 1-acylglycerol-3P-stea + 0.0004 1-acylglycerol-3P-tetraco + 0.0004 1-acylglycerol-3P-trico + 0.0004 1-acylglycerol-3P-tridec in the cytosol. 1-acylglycerol-3-phosphate pool formation and breakdown, no gene assigned. Closed in the default model.
- 0.0001 1-acylglycerol-3P-10,13,16,19-doco + 0.0001 1-acylglycerol-3P-10,13,16-docosa + 0.0001 1-acylglycerol-3P-10-heptade + 0.0001 1-acylglycerol-3P-11,14,17-eico + 0.0001 1-acylglycerol-3P-11,14-eicosa + 0.0001 1-acylglycerol-3P-11-docose + 0.0001 1-acylglycerol-3P-11-eico + 0.0001 1-acylglycerol-3P-12,15,18,21-tetra + 0.0001 1-acylglycerol-3P-13,16,19-doco + 0.0001 1-acylglycerol-3P-13,16-docosa + 0.0001 1-acylglycerol-3P-13-docose + 0.0001 1-acylglycerol-3P-13-eicose + 0.0001 1-acylglycerol-3P-13-octade + 0.0001 1-acylglycerol-3P-15-tetra + 0.0081 1-acylglycerol-3P-4,7,10,13,16,19-doco + 0.0016 1-acylglycerol-3P-4,7,10,13,16-docosa + 0.0003 1-acylglycerol-3P-5,8,11,14,17-eico + 0.0001 1-acylglycerol-3P-5,8,11-eico + 0.0001 1-acylglycerol-3P-5-tetrade + 0.0001 1-acylglycerol-3P-6,9,12,15,18,21-tetra + 0.0001 1-acylglycerol-3P-6,9,12,15,18-tetraco + 0.0025 1-acylglycerol-3P-6,9,12,15-octa + 0.0001 1-acylglycerol-3P-6,9-octa + 0.0018 1-acylglycerol-3P-7,10,13,16,19-docosa + 0.0032 1-acylglycerol-3P-7,10,13,16-docosa + 0.0229 1-acylglycerol-3P-7-hexade + 0.0001 1-acylglycerol-3P-7-octade + 0.0001 1-acylglycerol-3P-7-tetrade + 0.0001 1-acylglycerol-3P-8,11,14,17-eico + 0.0001 1-acylglycerol-3P-8,11-eico + 0.0001 1-acylglycerol-3P-9,12,15,18,21-tetra + 0.0001 1-acylglycerol-3P-9,12,15,18-tetraco + 0.0001 1-acylglycerol-3P-9-eicose + 0.0001 1-acylglycerol-3P-9-heptade + 0.0001 1-acylglycerol-3P-9-octade + 0.0001 1-acylglycerol-3P-9-tetrade + 0.0521 1-acylglycerol-3P-arach + 0.0217 1-acylglycerol-3P-cis-vac + 0.0023 1-acylglycerol-3P-dihomo-gamma + 0.0001 1-acylglycerol-3P-docosa + 0.0001 1-acylglycerol-3P-eico + 0.003 1-acylglycerol-3P-gamma-lin + 0.0001 1-acylglycerol-3P-heneico + 0.0001 1-acylglycerol-3P-heptade + 0.0001 1-acylglycerol-3P-hexacosa + 0.0001 1-acylglycerol-3P-hexecose + 0.0001 1-acylglycerol-3P-laur + 0.281 1-acylglycerol-3P-lin + 0.0119 1-acylglycerol-3P-linolen + 0.0024 1-acylglycerol-3P-myrist + 0.0001 1-acylglycerol-3P-nanode + 0.4226 1-acylglycerol-3P-ol + 0.12 1-acylglycerol-3P-palm + 0.0001 1-acylglycerol-3P-palmn + 0.0001 1-acylglycerol-3P-pentade + 0.0384 1-acylglycerol-3P-stea + 0.0001 1-acylglycerol-3P-tetraco + 0.0001 1-acylglycerol-3P-trico + 0.0001 1-acylglycerol-3P-tridec => 1-acylglycerol-3P-bile-PC pool in the cytosol. MAR00561, no gene assigned. PMID 3111757. Closed in the default model.
- acyl-CoA pool => 0.0004 (10Z)-heptadecenoyl-CoA + 0.0004 (11Z)-docosenoyl-CoA + 0.0004 (11Z)-eicosenoyl-CoA + 0.0004 (11Z,14Z)-eicosadienoyl-CoA + 0.0004 (11Z,14Z,17Z)-eicosatrienoyl-CoA + 0.0004 (13Z)-docosenoyl-CoA + 0.0004 (13Z)-eicosenoyl-CoA + 0.0004 (13Z)-octadecenoyl-CoA + 0.0004 (13Z,16Z)-docosadienoyl-CoA + 0.0004 (15Z)-tetracosenoyl-CoA + 0.0038 (4Z,7Z,10Z,13Z,16Z)-docosapentaenoyl-CoA + 0.0278 (4Z,7Z,10Z,13Z,16Z,19Z)-docosahexaenoyl-CoA + 0.0004 (5Z,8Z,11Z)-eicosatrienoyl-CoA + 0.0116 (5Z,8Z,11Z,14Z,17Z)-eicosapentaenoyl-CoA + 0.0004 (6Z,9Z)-octadecadienoyl-CoA + 0.0025 (6Z,9Z,12Z,15Z)-octadecatetraenoyl-CoA + 0.0004 (6Z,9Z,12Z,15Z,18Z)-tetracosapentaenoyl-CoA + 0.0004 (6Z,9Z,12Z,15Z,18Z,21Z)-tetracosahexaenoyl-CoA + 0.0004 (7Z)-octadecenoyl-CoA + 0.0004 (7Z)-tetradecenoyl-CoA + 0.0014 (7Z,10Z,13Z,16Z)-docosatetraenoyl-CoA + 0.0059 (7Z,10Z,13Z,16Z,19Z)-docosapentaenoyl-CoA + 0.0004 (8Z,11Z)-eicosadienoyl-CoA + 0.0115 (8Z,11Z,14Z,17Z)-eicosatetraenoyl-CoA + 0.0004 (9E)-octadecenoyl-CoA + 0.0004 (9E)-tetradecenoyl-CoA + 0.0004 (9Z,12Z,15Z,18Z)-tetracosatetraenoyl-CoA + 0.0004 (9Z,12Z,15Z,18Z,21Z)-tetracosapentaenoyl-CoA + 0.0004 10,13,16,19-docosatetraenoyl-CoA + 0.0004 10,13,16-docosatrienoyl-CoA + 0.0004 12,15,18,21-tetracosatetraenoyl-CoA + 0.0004 13,16,19-docosatrienoyl-CoA + 0.0004 5-tetradecenoyl-CoA + 0.0004 7-hexadecenoyl-CoA + 0.0004 9-eicosenoyl-CoA + 0.0004 9-heptadecenoyl-CoA + 0.1083 arachidonyl-CoA + 0.025 cis-vaccenoyl-CoA + 0.0215 dihomo-gamma-linolenoyl-CoA + 0.0004 docosanoyl-CoA + 0.0004 eicosanoyl-CoA + 0.0029 gamma-linolenoyl-CoA + 0.0004 heneicosanoyl-CoA + 0.0004 heptadecanoyl-CoA + 0.0004 hexacosanoyl-CoA + 0.0004 hexacosenoyl-CoA + 0.0004 lauroyl-CoA + 0.0084 linolenoyl-CoA + 0.1915 linoleoyl-CoA + 0.0133 myristoyl-CoA + 0.0004 nonadecanoyl-CoA + 0.1545 oleoyl-CoA + 0.0219 palmitoleoyl-CoA + 0.222 palmitoyl-CoA + 0.0004 pentadecanoyl-CoA + 0.1498 stearoyl-CoA + 0.0004 tetracosanoyl-CoA + 0.0004 tricosanoyl-CoA + 0.0004 tridecanoyl-CoA in the cytosol. acyl-CoA pool formation and breakdown, no gene assigned. Closed in the default model.
- 0.0001 (10Z)-heptadecenoyl-CoA + 0.0001 (11Z)-docosenoyl-CoA + 0.0001 (11Z)-eicosenoyl-CoA + 0.0001 (11Z,14Z)-eicosadienoyl-CoA + 0.0001 (11Z,14Z,17Z)-eicosatrienoyl-CoA + 0.0001 (13Z)-docosenoyl-CoA + 0.0001 (13Z)-eicosenoyl-CoA + 0.0001 (13Z)-octadecenoyl-CoA + 0.0001 (13Z,16Z)-docosadienoyl-CoA + 0.0001 (15Z)-tetracosenoyl-CoA + 0.0016 (4Z,7Z,10Z,13Z,16Z)-docosapentaenoyl-CoA + 0.0081 (4Z,7Z,10Z,13Z,16Z,19Z)-docosahexaenoyl-CoA + 0.0001 (5Z,8Z,11Z)-eicosatrienoyl-CoA + 0.0003 (5Z,8Z,11Z,14Z,17Z)-eicosapentaenoyl-CoA + 0.0001 (6Z,9Z)-octadecadienoyl-CoA + 0.0025 (6Z,9Z,12Z,15Z)-octadecatetraenoyl-CoA + 0.0001 (6Z,9Z,12Z,15Z,18Z)-tetracosapentaenoyl-CoA + 0.0001 (6Z,9Z,12Z,15Z,18Z,21Z)-tetracosahexaenoyl-CoA + 0.0001 (7Z)-octadecenoyl-CoA + 0.0001 (7Z)-tetradecenoyl-CoA + 0.0032 (7Z,10Z,13Z,16Z)-docosatetraenoyl-CoA + 0.0018 (7Z,10Z,13Z,16Z,19Z)-docosapentaenoyl-CoA + 0.0001 (8Z,11Z)-eicosadienoyl-CoA + 0.0001 (8Z,11Z,14Z,17Z)-eicosatetraenoyl-CoA + 0.0001 (9E)-octadecenoyl-CoA + 0.0001 (9E)-tetradecenoyl-CoA + 0.0001 (9Z,12Z,15Z,18Z)-tetracosatetraenoyl-CoA + 0.0001 (9Z,12Z,15Z,18Z,21Z)-tetracosapentaenoyl-CoA + 0.0001 10,13,16,19-docosatetraenoyl-CoA + 0.0001 10,13,16-docosatrienoyl-CoA + 0.0001 12,15,18,21-tetracosatetraenoyl-CoA + 0.0001 13,16,19-docosatrienoyl-CoA + 0.0001 5-tetradecenoyl-CoA + 0.0229 7-hexadecenoyl-CoA + 0.0001 9-eicosenoyl-CoA + 0.0001 9-heptadecenoyl-CoA + 0.0521 arachidonyl-CoA + 0.0217 cis-vaccenoyl-CoA + 0.0023 dihomo-gamma-linolenoyl-CoA + 0.0001 docosanoyl-CoA + 0.0001 eicosanoyl-CoA + 0.003 gamma-linolenoyl-CoA + 0.0001 heneicosanoyl-CoA + 0.0001 heptadecanoyl-CoA + 0.0001 hexacosanoyl-CoA + 0.0001 hexacosenoyl-CoA + 0.0001 lauroyl-CoA + 0.0119 linolenoyl-CoA + 0.281 linoleoyl-CoA + 0.0024 myristoyl-CoA + 0.0001 nonadecanoyl-CoA + 0.4226 oleoyl-CoA + 0.0001 palmitoleoyl-CoA + 0.12 palmitoyl-CoA + 0.0001 pentadecanoyl-CoA + 0.0384 stearoyl-CoA + 0.0001 tetracosanoyl-CoA + 0.0001 tricosanoyl-CoA + 0.0001 tridecanoyl-CoA => acyl-CoA-bile-PC pool in the cytosol. MAR00553, no gene assigned. PMID 3111757. Closed in the default model.
- cholesterol-ester pool => 0.0004 cholesterol-ester-10,13,16,19-docosa + 0.0004 cholesterol-ester-10,13,16-docosa + 0.0004 cholesterol-ester-10-hepta + 0.0004 cholesterol-ester-11,14,17-eico + 0.0004 cholesterol-ester-11,14-eicosa + 0.0004 cholesterol-ester-11-docose + 0.0004 cholesterol-ester-11-eico + 0.0004 cholesterol-ester-12,15,18,21-tetracosa + 0.0004 cholesterol-ester-13,16,19-doco + 0.0004 cholesterol-ester-13,16-docosa + 0.0004 cholesterol-ester-13-docose + 0.0004 cholesterol-ester-13-eicose + 0.0004 cholesterol-ester-13-octade + 0.0004 cholesterol-ester-15-tetra + 0.0278 cholesterol-ester-4,7,10,13,16,19-doco + 0.0038 cholesterol-ester-4,7,10,13,16-docosa + 0.0116 cholesterol-ester-5,8,11,14,17-eico + 0.0004 cholesterol-ester-5,8,11-eico + 0.0004 cholesterol-ester-5-tetra + 0.0004 cholesterol-ester-6,9,12,15,18,21-tetra + 0.0004 cholesterol-ester-6,9,12,15,18-tetraco + 0.0025 cholesterol-ester-6,9,12,15-octa + 0.0004 cholesterol-ester-6,9-octa + 0.0059 cholesterol-ester-7,10,13,16,19-docosa + 0.0014 cholesterol-ester-7,10,13,16-docosa + 0.0004 cholesterol-ester-7-hexa + 0.0004 cholesterol-ester-7-octade + 0.0004 cholesterol-ester-7-tetrade + 0.0115 cholesterol-ester-8,11,14,17-eico + 0.0004 cholesterol-ester-8,11-eico + 0.0004 cholesterol-ester-9,12,15,18,21-tetra + 0.0004 cholesterol-ester-9,12,15,18-tetraco + 0.0004 cholesterol-ester-9-eicose + 0.0004 cholesterol-ester-9-heptade + 0.0004 cholesterol-ester-9-octa + 0.0004 cholesterol-ester-9-tetrade + 0.1083 cholesterol-ester-arach + 0.025 cholesterol-ester-cis-vac + 0.0215 cholesterol-ester-dihomo-gamma + 0.0004 cholesterol-ester-docosa + 0.0004 cholesterol-ester-eico + 0.0029 cholesterol-ester-gamma-lin + 0.0004 cholesterol-ester-heneico + 0.0004 cholesterol-ester-hepta + 0.0004 cholesterol-ester-hexacosa + 0.0004 cholesterol-ester-hexecose + 0.0004 cholesterol-ester-laur + 0.1915 cholesterol-ester-lin + 0.0084 cholesterol-ester-linolen + 0.0133 cholesterol-ester-myrist + 0.0004 cholesterol-ester-nanode + 0.1545 cholesterol-ester-ol + 0.222 cholesterol-ester-palm + 0.0219 cholesterol-ester-palmn + 0.0004 cholesterol-ester-penta + 0.1498 cholesterol-ester-stea + 0.0004 cholesterol-ester-tetraco + 0.0004 cholesterol-ester-trico + 0.0004 cholesterol-ester-tridec in the endoplasmic reticulum. cholesterol-ester pool formation and breakdown, no gene assigned. Closed in the default model.
- 0.19 1,2-diacylglycerol-LD-TAG pool + 0.0014 1-acyl-PE pool + 0.0024 1-radyl-2-acyl-sn-glycero-3-phosphocholine + 0.0006 2-lysolecithin pool + 0.005 cholesterol + 0.34 cholesterol-ester pool + 0.0008 O-1-alk-1-enyl-2-acyl-sn-glycero-3-phosphoethanolamine + 0.0092 PC-LD pool + 0.0034 PE-LD pool + 0.0016 PI pool + 0.0002 PS-LD pool + 0.0004 SM pool + 0.44 TAG-LD pool + 0.005 fatty acid pool => lipid droplet in the cytosol. MAR00031, encoded by PLIN3 or FITM1 or PLIN2 or PLIN1 or PLIN4 or BSCL2 or CIDEA or FITM2. Closed in the default model.
- lipid droplet => 0.19 1,2-diacylglycerol-LD-TAG pool + 0.0014 1-acyl-PE pool + 0.0024 1-radyl-2-acyl-sn-glycero-3-phosphocholine + 0.0006 2-lysolecithin pool + 0.005 cholesterol + 0.34 cholesterol-ester pool + 0.0008 O-1-alk-1-enyl-2-acyl-sn-glycero-3-phosphoethanolamine + 0.0092 PC-LD pool + 0.0034 PE-LD pool + 0.0016 PI pool + 0.0002 PS-LD pool + 0.0004 SM pool + 0.44 TAG-LD pool + 0.005 fatty acid pool in the cytosol. MAR00032, encoded by PRKACA or PRKACB or PRKACG or FABP4 or PPP1CA or PPP1CC or PPP1CB. Closed in the default model.
- fatty acid pool => 0.0004 (10Z)-heptadecenoic acid + 0.0004 (11Z,14Z)-eicosadienoic acid + 0.0004 (11Z,14Z,17Z)-eicosatrienoic acid + 0.0004 (13Z)-eicosenoic acid + 0.0004 (13Z)-octadecenoic acid + 0.0004 (13Z,16Z)-docosadienoic acid + 0.0038 (4Z,7Z,10Z,13Z,16Z)-DPA + 0.0004 (6Z,9Z)-octadecadienoic acid + 0.0004 (6Z,9Z,12Z,15Z,18Z)-TPA + 0.0004 (6Z,9Z,12Z,15Z,18Z,21Z)-THA + 0.0004 (7Z)-octadecenoic acid + 0.0004 (7Z)-tetradecenoic acid + 0.0004 (9E)-tetradecenoic acid + 0.0004 (9Z,12Z,15Z,18Z)-TTA + 0.0004 (9Z,12Z,15Z,18Z,21Z)-TPA + 0.0004 10,13,16,19-docosatetraenoic acid + 0.0004 10,13,16-docosatriynoic acid + 0.0004 12,15,18,21-tetracosatetraenoic acid + 0.0004 13,16,19-docosatrienoic acid + 0.0004 7-palmitoleic acid + 0.0004 8,11-eicosadienoic acid + 0.0004 9-eicosenoic acid + 0.0004 9-heptadecylenic acid + 0.0014 adrenic acid + 0.1083 arachidonate + 0.0004 behenic acid + 0.0004 cerotic acid + 0.0004 cis-cetoleic acid + 0.0004 cis-erucic acid + 0.0004 cis-gondoic acid + 0.025 cis-vaccenic acid + 0.0278 DHA + 0.0215 dihomo-gamma-linolenate + 0.0059 DPA + 0.0004 eicosanoate + 0.0004 elaidate + 0.0116 EPA + 0.0029 gamma-linolenate + 0.0004 henicosanoic acid + 0.0004 lauric acid + 0.0004 lignocerate + 0.1915 linoleate + 0.0084 linolenate + 0.0004 margaric acid + 0.0004 mead acid + 0.0133 myristic acid + 0.0004 nervonic acid + 0.0004 nonadecylic acid + 0.1545 oleate + 0.0115 omega-3-arachidonic acid + 0.222 palmitate + 0.0219 palmitolate + 0.0004 pentadecylic acid + 0.0004 physeteric acid + 0.1498 stearate + 0.0025 stearidonic acid + 0.0004 tricosanoic acid + 0.0004 tridecylic acid + 0.0004 ximenic acid in the cytosol. Fatty acid pool formation and breakdown, no gene assigned. Closed in the default model.

Genes: MGLL, ABHD12, ABHD6, LPL, PLIN3, FITM1, PLIN2, PLIN1, PLIN4, BSCL2, CIDEA, FITM2, PRKACA, PRKACB, PRKACG, FABP4, PPP1CA, PPP1CC, PPP1CB